# Metabolic pathways - Echinicola soli (part 6 of 7)
KEGG pathway echi01100
Organism: Echinicola soli (Prokaryotes > Bacteria > Bacteroidota > Echinicola)
Genes are placed on KEGG's reference pathway by orthology. The organism may not use every step.
Only part of this genome's gene assignments is listed here.

Further reactions:
  Dihydrofolate <=> Folate. Dihydrofolate + NADP+ <=> Folate + NADPH + H+ (R02236, EC 1.5.1.3). Catalysed by dihydrofolate reductase: FKX85_11675.
  L-Methionine <=> Methanethiol. O-Acetyl-L-homoserine + Methanethiol <=> L-Methionine + Acetate (R00651, EC 2.5.1.49). Catalysed by O-acetylhomoserine (thiol)-lyase: FKX85_16405.
  Adenosine <=> Adenine. Adenosine + Orthophosphate <=> Adenine + alpha-D-Ribose 1-phosphate (R01561, EC 2.4.2.1). Catalysed by purine-nucleoside phosphorylase: FKX85_01485.
  dATP <=> dADP. dATP + Pyruvate <=> dADP + Phosphoenolpyruvate (R01138, EC 2.7.1.40). Catalysed by pyruvate kinase: pyk.
  dADP <=> dAMP. ATP + dAMP <=> ADP + dADP (R01547, EC 2.7.4.3). Catalysed by adenylate kinase: FKX85_02620.
  dAMP <=> Deoxyadenosine. dAMP + H2O <=> Deoxyadenosine + Orthophosphate (R02088, EC 3.1.3.5). Catalysed by 5'-nucleotidase: FKX85_02415, FKX85_03730; 5'/3'-nucleotidase: surE.
  Deoxyadenosine <=> Adenine. Deoxyadenosine + Orthophosphate <=> Adenine + 2-Deoxy-D-ribose 1-phosphate (R02557, EC 2.4.2.1). Catalysed by purine-nucleoside phosphorylase: FKX85_01485.
  dAMP <=> Deoxyadenosine. ATP + Deoxyadenosine <=> ADP + dAMP (R02089, EC 2.7.1.76). Catalysed by deoxyadenosine/deoxycytidine kinase: FKX85_17055.
  L-Methionine <=> L-Methionine S-oxide. L-Methionine + Thioredoxin disulfide + H2O <=> L-Methionine S-oxide + Thioredoxin (R02025, EC 1.8.4.14). Catalysed by L-methionine (R)-S-oxide reductase: FKX85_06270.
  Cob(I)yrinate a,c diamide <=> Adenosyl cobyrinate a,c diamide. Cob(I)yrinate a,c diamide + ATP <=> Adenosyl cobyrinate a,c diamide + Triphosphate (R05220, EC 2.5.1.17). Catalysed by cob(I)alamin adenosyltransferase: FKX85_10475.
  Hypoxanthine <=> Adenine. Adenine + H2O <=> Hypoxanthine + Ammonia (R01244, EC 3.5.4.2). Catalysed by adenine deaminase: ade (FKX85_09575).
  Hypoxanthine <=> Deoxyinosine. Deoxyinosine + Orthophosphate <=> Hypoxanthine + 2-Deoxy-D-ribose 1-phosphate (R02748, EC 2.4.2.1). Catalysed by purine-nucleoside phosphorylase: FKX85_01485.
  IMP <=> Hypoxanthine. IMP + Diphosphate <=> Hypoxanthine + 5-Phospho-alpha-D-ribose 1-diphosphate (R01132, EC 2.4.2.8). Catalysed by hypoxanthine phosphoribosyltransferase: hpt.
  Dimethylallyl diphosphate <=> tRNA containing 6-isopentenyladenosine. Dimethylallyl diphosphate + tRNA adenine <=> Diphosphate + tRNA containing 6-isopentenyladenosine (R01122, EC 2.5.1.75). Catalysed by tRNA dimethylallyltransferase: miaA (FKX85_10970).
  3-Methyl-2-oxobutanoic acid <=> L-Valine. L-Valine + Pyruvate <=> 3-Methyl-2-oxobutanoic acid + L-Alanine (R01215, EC 2.6.1.66). Catalysed by alanine-synthesizing transaminase: FKX85_00140.
  3-Methyl-2-oxobutanoic acid <=> L-Valine. L-Valine + H2O + NAD+ <=> 3-Methyl-2-oxobutanoic acid + Ammonia + NADH + H+ (R01434, EC 1.4.1.9). Catalysed by leucine dehydrogenase: FKX85_08510.
  3-Methyl-2-oxobutanoic acid <=> [Dihydrolipoyllysine-residue (2-methylpropanoyl)transferase] S-(2-methylpropanoyl)dihydrolipoyllysine. 3-Methyl-2-oxobutanoic acid + Enzyme N6-(lipoyl)lysine <=> [Dihydrolipoyllysine-residue (2-methylpropanoyl)transferase] S-(2-methylpropanoyl)dihydrolipoyllysine + CO2 (R01701, EC 1.2.4.4). Catalysed by 2-oxoisovalerate dehydrogenase E1 component: FKX85_08485.
  2-Oxobutanoate <=> 2-(alpha-Hydroxypropyl)thiamine diphosphate. 2-Oxobutanoate + Thiamin diphosphate <=> 2-(alpha-Hydroxypropyl)thiamine diphosphate + CO2 (R10996, EC 1.2.4.4). Catalysed by 2-oxoisovalerate dehydrogenase E1 component: FKX85_08485.
  2-(alpha-Hydroxypropyl)thiamine diphosphate <=> Enzyme N6-(S-propyldihydrolipoyl)lysine. 2-(alpha-Hydroxypropyl)thiamine diphosphate + Enzyme N6-(lipoyl)lysine <=> Enzyme N6-(S-propyldihydrolipoyl)lysine + Thiamin diphosphate (R10997, EC 1.2.4.4). Catalysed by 2-oxoisovalerate dehydrogenase E1 component: FKX85_08485.
  (S)-3-Methyl-2-oxopentanoic acid <=> L-Isoleucine. L-Isoleucine + NAD+ + H2O <=> (S)-3-Methyl-2-oxopentanoic acid + Ammonia + NADH + H+ (R02196, EC 1.4.1.9). Catalysed by leucine dehydrogenase: FKX85_08510.
  (S)-3-Methyl-2-oxopentanoic acid <=> [Dihydrolipoyllysine-residue (2-methylpropanoyl)transferase] S-(2-methylbutanoyl)dihydrolipoyllysine. (S)-3-Methyl-2-oxopentanoic acid + Enzyme N6-(lipoyl)lysine <=> [Dihydrolipoyllysine-residue (2-methylpropanoyl)transferase] S-(2-methylbutanoyl)dihydrolipoyllysine + CO2 (R04225, EC 1.2.4.4). Catalysed by 2-oxoisovalerate dehydrogenase E1 component: FKX85_08485.
  alpha-D-Glucose <=> D-Fructose (R00878, EC 5.3.1.5). Catalysed by xylose isomerase: xylA (FKX85_09125).
  D-Fructose <=> D-Fructose 6-phosphate. ATP + D-Fructose <=> ADP + D-Fructose 6-phosphate (R00760, EC 2.7.1.4). Catalysed by fructokinase: FKX85_13295.
  D-Fructose 1-phosphate <=> Glycerone phosphate. D-Fructose 1-phosphate <=> Glycerone phosphate + D-Glyceraldehyde (R02568, EC 4.1.2.13). Catalysed by fructose-bisphosphate aldolase, class II: fbaA.
  alpha-D-Glucose <=> beta-D-Glucose (R01602, EC 5.1.3.3). Catalysed by aldose 1-epimerase: FKX85_02140, FKX85_03160.
  beta-D-Glucose <=> beta-D-Glucose 6-phosphate. ATP + beta-D-Glucose <=> ADP + beta-D-Glucose 6-phosphate (R01600, EC 2.7.1.2). Catalysed by glucokinase: FKX85_16350, FKX85_17030, FKX85_18295.
  beta-D-Glucose <=> beta-D-Glucose 6-phosphate. Polyphosphate + beta-D-Glucose <=> Polyphosphate + beta-D-Glucose 6-phosphate (R02187, EC 2.7.1.63). Catalysed by polyphosphate glucokinase: FKX85_09320.
  CTP <=> CMP. CTP + H2O <=> CMP + Diphosphate (R00515, EC 3.6.1.-). Catalysed by nucleoside triphosphate pyrophosphatase: maf (FKX85_18610).
  CMP <=> Cytidine. CMP + H2O <=> Cytidine + Orthophosphate (R00511, EC 3.1.3.5). Catalysed by 5'-nucleotidase: FKX85_02415, FKX85_03730; 5'/3'-nucleotidase: surE.
  Cytidine <=> Uridine. Cytidine + H2O <=> Uridine + Ammonia (R01878, EC 3.5.4.5). Catalysed by cytidine deaminase: FKX85_08855.
  Uracil <=> Cytosine. Cytosine + H2O <=> Uracil + Ammonia (R00974, EC 3.5.4.1). Catalysed by cytosine/creatinine deaminase: FKX85_13460.
  CMP <=> Cytidine. ATP + Cytidine <=> ADP + CMP (R00513, EC 2.7.1.48). Catalysed by uridine kinase: FKX85_04470.
  CMP <=> Cytidine. UTP + Cytidine <=> UDP + CMP (R00516). Catalysed by uridine kinase: FKX85_04470.
  CMP <=> Cytidine. GTP + Cytidine <=> GDP + CMP (R00517, EC 2.7.1.48). Catalysed by uridine kinase: FKX85_04470.
  CMP <=> Cytidine. dATP + Cytidine <=> dADP + CMP (R01548). Catalysed by uridine kinase: FKX85_04470.
  CMP <=> Cytidine. dGTP + Cytidine <=> dGDP + CMP (R02091). Catalysed by uridine kinase: FKX85_04470.
  CMP <=> Cytidine. dCTP + Cytidine <=> dCDP + CMP (R02371). Catalysed by uridine kinase: FKX85_04470.
  CMP <=> Cytidine. dUTP + Cytidine <=> dUDP + CMP (R02372). Catalysed by uridine kinase: FKX85_04470.
  CDP <=> CMP. ATP + CMP <=> ADP + CDP (R00512, EC 2.7.4.25). Catalysed by CMP/dCMP kinase: FKX85_09580.
  dUMP <=> dCMP. dCMP + H2O <=> dUMP + Ammonia (R01663, EC 3.5.4.12). Catalysed by dCMP deaminase: FKX85_14065.
  L-Serine <=> Dehydroalanine. L-Serine <=> Dehydroalanine + H2O (R00590, EC 4.3.1.17). Catalysed by L-serine dehydratase: sdaAA, sdaAB.
  L-Serine <=> L-Cysteine. L-Serine + Hydrogen sulfide <=> L-Cysteine + H2O (R00891, EC 4.2.1.22). Catalysed by cystathionine beta-synthase: FKX85_21240.
  L-Serine <=> 5,10-Methylenetetrahydromethanopterin. L-Serine + 5,6,7,8-Tetrahydromethanopterin <=> 5,10-Methylenetetrahydromethanopterin + Glycine + H2O (R09099, EC 2.1.2.1). Catalysed by glycine hydroxymethyltransferase: FKX85_04450.
  Chitobiose <=> N-Acetyl-D-glucosamine. Chitobiose + H2O <=> 2 N-Acetyl-D-glucosamine (R00022, EC 3.2.1.52). Catalysed by beta-N-acetylhexosaminidase: FKX85_03525, FKX85_09710; hexosaminidase: FKX85_01005, FKX85_05730, FKX85_10275, FKX85_10760, FKX85_11460, FKX85_19755.
  Uroporphyrinogen I <=> Coproporphyrinogen I. Uroporphyrinogen I <=> Coproporphyrinogen I + 4 CO2 (R04972, EC 4.1.1.37). Catalysed by uroporphyrinogen decarboxylase: hemE.
  Protoporphyrin <=> Magnesium protoporphyrin. ATP + Protoporphyrin + Magnesium cation + H2O <=> ADP + Orthophosphate + Magnesium protoporphyrin + 2 H+ (R03877, EC 6.6.1.1). Catalysed by magnesium chelatase subunit I: FKX85_07655.
  Heme <=> Heme O. Heme + H2O + trans,trans-Farnesyl diphosphate <=> Heme O + Diphosphate (R07411, EC 2.5.1.141). Catalysed by heme o synthase: cyoE (FKX85_10025).
  Heme O <=> Heme A. Heme O + H2O + 2 Acceptor <=> Heme A + 2 Reduced acceptor (R07412, EC 1.17.99.9). Catalysed by heme a synthase: FKX85_10020.
  Hydroxyproline <=> L-1-Pyrroline-3-hydroxy-5-carboxylate. Hydroxyproline + NAD+ <=> L-1-Pyrroline-3-hydroxy-5-carboxylate + NADH + H+ (R03291, EC 1.5.1.2). Catalysed by pyrroline-5-carboxylate reductase: proC, FKX85_12665.
  Hydroxyproline <=> L-1-Pyrroline-3-hydroxy-5-carboxylate. Hydroxyproline + NADP+ <=> L-1-Pyrroline-3-hydroxy-5-carboxylate + NADPH + H+ (R03293, EC 1.5.1.2). Catalysed by pyrroline-5-carboxylate reductase: proC, FKX85_12665.
  alpha-D-Ribose 1-phosphate <=> D-Ribose 5-phosphate (R01057, EC 5.4.2.2). Catalysed by phosphoglucomutase: FKX85_14095.
  UMP <=> UTP. UTP + H2O <=> UMP + Diphosphate (R00662, EC 3.6.1.-). Catalysed by nucleoside triphosphate pyrophosphatase: maf.
  UMP <=> Uridine. UMP + H2O <=> Uridine + Orthophosphate (R00963, EC 3.1.3.5). Catalysed by 5'-nucleotidase: FKX85_02415, FKX85_03730; 5'/3'-nucleotidase: surE.
  UMP <=> Uracil. UMP + Diphosphate <=> Uracil + 5-Phospho-alpha-D-ribose 1-diphosphate (R00966, EC 2.4.2.9). Catalysed by uracil phosphoribosyltransferase: FKX85_02640; pyrimidine operon attenuation protein / uracil phosphoribosyltransferase: FKX85_08950, pyrR (FKX85_21250).
  UMP <=> Uridine. UTP + Uridine <=> UDP + UMP (R00967). Catalysed by uridine kinase: FKX85_04470.
  UMP <=> Uridine. GTP + Uridine <=> GDP + UMP (R00968, EC 2.7.1.48). Catalysed by uridine kinase: FKX85_04470.
  UMP <=> Uridine. ITP + Uridine <=> IDP + UMP (R00970). Catalysed by uridine kinase: FKX85_04470.
  UMP <=> Uridine. dGTP + Uridine <=> dGDP + UMP (R01880). Catalysed by uridine kinase: FKX85_04470.
  UMP <=> Uridine. dTTP + Uridine <=> dTDP + UMP (R02097). Catalysed by uridine kinase: FKX85_04470.
  UMP <=> Uridine. dCTP + Uridine <=> dCDP + UMP (R02327). Catalysed by uridine kinase: FKX85_04470.
  UMP <=> Uridine. dUTP + Uridine <=> dUDP + UMP (R02332). Catalysed by uridine kinase: FKX85_04470.
  Thiamin diphosphate <=> Thiamin monophosphate. Thiamin diphosphate + H2O <=> Thiamin monophosphate + Orthophosphate (R00615, EC 3.6.1.-). Catalysed by ribosome biogenesis GTPase / thiamine phosphate phosphatase: rsgA.
  Thiamin diphosphate <=> Thiamin triphosphate. Thiamin diphosphate + ADP <=> Thiamin triphosphate + AMP (R11319, EC 2.7.4.3). Catalysed by adenylate kinase: FKX85_02620.
  1-Phosphatidyl-D-myo-inositol <=> Inositol 1-phosphate. 1-Phosphatidyl-D-myo-inositol + H2O <=> Inositol 1-phosphate + 1,2-Diacyl-sn-glycerol (R03332, EC 3.1.4.3). Catalysed by phospholipase C: FKX85_05915.
  Inositol 1-phosphate <=> myo-Inositol. Inositol 1-phosphate + H2O <=> myo-Inositol + Orthophosphate (R01185, EC 3.1.3.25). Catalysed by myo-inositol-1(or 4)-monophosphatase: FKX85_06350.
  Menaquinone <=> Menaquinol. Menaquinone + H+ + NADH <=> Menaquinol + NAD+ (R02964, EC 1.6.5.2). Catalysed by NAD(P)H dehydrogenase (quinone): FKX85_03325.
  2-Polyprenyl-6-methoxy-1,4-benzoquinone <=> 2-Polyprenyl-3-methyl-6-methoxy-1,4-benzoquinone. 2-Polyprenyl-6-methoxy-1,4-benzoquinone + S-Adenosyl-L-methionine <=> 2-Polyprenyl-3-methyl-6-methoxy-1,4-benzoquinone + S-Adenosyl-L-homocysteine (R08774). Catalysed by demethylmenaquinone methyltransferase / 2-methoxy-6-polyprenyl-1,4-benzoquinol methylase: ubiE.
  Links Ubiquinol and Ubiquinone. 2 Ubiquinol + Oxygen + 4 H+ <=> 2 Ubiquinone + 2 H2O + 4 H+ (R11325, EC 7.1.1.7). Catalysed by cytochrome bd ubiquinol oxidase subunit I: FKX85_11035; cytochrome bd ubiquinol oxidase subunit II: FKX85_11030.
  meso-2,6-Diaminoheptanedioate <=> UDP-N-acetylmuramoyl-L-alanyl-gamma-D-glutamyl-meso-2,6-diaminopimelate. ATP + UDP-N-acetylmuramoyl-L-alanyl-D-glutamate + meso-2,6-Diaminoheptanedioate <=> ADP + Orthophosphate + UDP-N-acetylmuramoyl-L-alanyl-gamma-D-glutamyl-meso-2,6-diaminopimelate (R02788, EC 6.3.2.13). Catalysed by UDP-N-acetylmuramoyl-L-alanyl-D-glutamate--2,6-diaminopimelate ligase: FKX85_01535.
  UDP-N-acetylmuramoyl-L-alanyl-gamma-D-glutamyl-meso-2,6-diaminopimelate <=> UDP-N-acetylmuramoyl-L-alanyl-D-glutamyl-6-carboxy-L-lysyl-D-alanyl-D-alanine. ATP + UDP-N-acetylmuramoyl-L-alanyl-gamma-D-glutamyl-meso-2,6-diaminopimelate + D-Alanyl-D-alanine <=> ADP + Orthophosphate + UDP-N-acetylmuramoyl-L-alanyl-D-glutamyl-6-carboxy-L-lysyl-D-alanyl-D-alanine (R04617, EC 6.3.2.10). Catalysed by Alr-MurF fusion protein: FKX85_07115; UDP-N-acetylmuramoyl-tripeptide--D-alanyl-D-alanine ligase: FKX85_09190.
  UDP-N-acetylmuramoyl-L-alanyl-D-glutamyl-6-carboxy-L-lysyl-D-alanyl-D-alanine <=> Undecaprenyl-diphospho-N-acetylmuramoyl-L-alanyl-D-glutamyl-meso-2,6-diaminopimeloyl-D-alanyl-D-alanine. UDP-N-acetylmuramoyl-L-alanyl-D-glutamyl-6-carboxy-L-lysyl-D-alanyl-D-alanine + di-trans,poly-cis-Undecaprenyl phosphate <=> UMP + Undecaprenyl-diphospho-N-acetylmuramoyl-L-alanyl-D-glutamyl-meso-2,6-diaminopimeloyl-D-alanyl-D-alanine (R05630, EC 2.7.8.13). Catalysed by phospho-N-acetylmuramoyl-pentapeptide-transferase: FKX85_01530.
  Undecaprenyl-diphospho-N-acetylmuramoyl-L-alanyl-D-glutamyl-meso-2,6-diaminopimeloyl-D-alanyl-D-alanine <=> Undecaprenyl-diphospho-N-acetylmuramoyl-(N-acetylglucosamine)-L-alanyl-D-glutamyl-meso-2,6-diaminopimeloyl-D-alanyl-D-alanine. Undecaprenyl-diphospho-N-acetylmuramoyl-L-alanyl-D-glutamyl-meso-2,6-diaminopimeloyl-D-alanyl-D-alanine + UDP-N-acetyl-alpha-D-glucosamine <=> Undecaprenyl-diphospho-N-acetylmuramoyl-(N-acetylglucosamine)-L-alanyl-D-glutamyl-meso-2,6-diaminopimeloyl-D-alanyl-D-alanine + UDP (R05032, EC 2.4.1.227). Catalysed by UDP-N-acetylglucosamine--N-acetylmuramyl-(pentapeptide) pyrophosphoryl-undecaprenol N-acetylglucosamine transferase: murG (FKX85_01515).
  Sucrose <=> D-Glucose + D-Fructose. Sucrose + H2O <=> D-Fructose + D-Glucose (R00801, EC 3.2.1.20). Catalysed by alpha-glucosidase: FKX85_02220, FKX85_07500, FKX85_13495, FKX85_20180.
  UDP-glucose <=> alpha,alpha'-Trehalose 6-phosphate. UDP-glucose + alpha-D-Glucose 6-phosphate <=> UDP + alpha,alpha'-Trehalose 6-phosphate (R02737, EC 2.4.1.15). Catalysed by trehalose 6-phosphate synthase/phosphatase: FKX85_09630.
  alpha,alpha'-Trehalose 6-phosphate <=> alpha,alpha-Trehalose. alpha,alpha'-Trehalose 6-phosphate + H2O <=> alpha,alpha-Trehalose + Orthophosphate (R02778, EC 3.1.3.12). Catalysed by trehalose 6-phosphate synthase/phosphatase: FKX85_09630.
  Cellobiose <=> D-Glucose. Cellobiose + H2O <=> 2 D-Glucose (R00306, EC 3.2.1.21). Catalysed by beta-glucosidase: FKX85_11435, bglX, FKX85_19280.
  Cellulose <=> Cellodextrin. Cellulose + H2O <=> Cellulose + Cellodextrin (R11307, EC 3.2.1.4). Catalysed by endoglucanase: FKX85_05435, FKX85_07795, FKX85_09705, FKX85_17665.
  Cellodextrin <=> Cellobiose. Cellodextrin + (n-2) H2O <=> (n-2) D-Glucose + Cellobiose (R02887, EC 3.2.1.21). Catalysed by beta-glucosidase: FKX85_11435, bglX, FKX85_19280.
  Cellodextrin <=> Cellobiose (R11308, EC 3.2.1.4). Catalysed by endoglucanase: FKX85_05435, FKX85_07795, FKX85_09705, FKX85_17665.
  beta-D-Glucoside <=> D-Glucose. beta-D-Glucoside + H2O <=> D-Glucose + ROH (R03527, EC 3.2.1.21). Catalysed by beta-glucosidase: FKX85_11435, bglX, FKX85_19280.
  D-Glucuronolactone <=> D-Glucarate. D-Glucuronolactone + NAD+ + 2 H2O <=> D-Glucarate + NADH + H+ (R02957, EC 1.2.1.3). Catalysed by aldehyde dehydrogenase (NAD+): FKX85_07145.
  3-Dehydro-L-gulonate <=> (4R,5S)-4,5,6-Trihydroxy-2,3-dioxohexanoate. 3-Dehydro-L-gulonate + NAD+ <=> (4R,5S)-4,5,6-Trihydroxy-2,3-dioxohexanoate + NADH + H+ (R02637, EC 1.1.1.130). Catalysed by 3-dehydro-L-gulonate 2-dehydrogenase: FKX85_14620.
  3-Dehydro-L-gulonate <=> (4R,5S)-4,5,6-Trihydroxy-2,3-dioxohexanoate. 3-Dehydro-L-gulonate + NADP+ <=> (4R,5S)-4,5,6-Trihydroxy-2,3-dioxohexanoate + NADPH + H+ (R02639, EC 1.1.1.130). Catalysed by 3-dehydro-L-gulonate 2-dehydrogenase: FKX85_14620.
  L-Arabinose <=> L-Ribulose (R01761, EC 5.3.1.4). Catalysed by L-arabinose isomerase: araA (FKX85_09140).
  O-Succinyl-L-homoserine <=> 2-Oxobutanoate. O-Succinyl-L-homoserine + H2O <=> 2-Oxobutanoate + Succinate + Ammonia (R00999, EC 2.5.1.48). Catalysed by cystathionine gamma-synthase: FKX85_08405.
  O-Succinyl-L-homoserine <=> L-Homocysteine. O-Succinyl-L-homoserine + Hydrogen sulfide <=> L-Homocysteine + Succinate (R01288, EC 2.5.1.48, 2.5.1.-). Catalysed by cystathionine gamma-synthase: FKX85_08405; O-succinylhomoserine sulfhydrylase: FKX85_10770.
  (Gal)1 (GlcNAc)3 (LFuc)1 (Man)3 (Asn)1 <=> (Gal)1 (GlcNAc)2 (LFuc)1 (Man)3 (Asn)1. G13057 + H2O <=> N-Acetyl-D-glucosamine + G13058 (R09323, EC 3.2.1.52). Catalysed by hexosaminidase: FKX85_19770.
  Indole-3-acetaldehyde <=> Indole-3-acetate. Indole-3-acetaldehyde + NAD+ + H2O <=> Indole-3-acetate + NADH + H+ (R02678, EC 1.2.1.3). Catalysed by aldehyde dehydrogenase (NAD+): FKX85_07145.
  L-Formylkynurenine <=> Formylanthranilate. L-Formylkynurenine + H2O <=> Formylanthranilate + L-Alanine (R03936, EC 3.7.1.3). Catalysed by kynureninase: kynU.
  Anthranilate <=> L-Kynurenine. L-Kynurenine + H2O <=> Anthranilate + L-Alanine (R00987, EC 3.7.1.3). Catalysed by kynureninase: kynU.
  3-Hydroxyanthranilate <=> Cinnavalininate. 2 3-Hydroxyanthranilate + 4 Oxygen <=> Cinnavalininate + 2 Superoxide + 2 Hydrogen peroxide + 2 H+ (R02670, EC 1.11.1.21, 1.11.1.6). Catalysed by catalase: FKX85_15440; catalase-peroxidase: katG.
  Nicotinate D-ribonucleotide <=> Nicotinate. Nicotinate D-ribonucleotide + Diphosphate + ADP + Orthophosphate <=> Nicotinate + 5-Phospho-alpha-D-ribose 1-diphosphate + ATP + H2O + H+ (R01724, EC 6.3.4.21). Catalysed by nicotinate phosphoribosyltransferase: FKX85_13780.
  Nicotinate <=> Nicotinamide. Nicotinamide + H2O <=> Nicotinate + Ammonia (R01268, EC 3.5.1.19). Catalysed by nicotinamidase/pyrazinamidase: pncA (FKX85_13785).
  Nicotinate D-ribonucleotide <=> Nicotinate D-ribonucleoside. Nicotinate D-ribonucleotide + H2O <=> Nicotinate D-ribonucleoside + Orthophosphate (R03346, EC 3.1.3.5). Catalysed by 5'-nucleotidase: FKX85_02415, FKX85_03730; 5'/3'-nucleotidase: surE.
  Nicotinate D-ribonucleoside <=> Nicotinate. Nicotinate D-ribonucleoside + Orthophosphate <=> Nicotinate + alpha-D-Ribose 1-phosphate + H+ (R02295, EC 2.4.2.1). Catalysed by purine-nucleoside phosphorylase: FKX85_01485.
  NAD+ <=> NADP+. ATP + NAD+ <=> ADP + NADP+ (R00104, EC 2.7.1.23). Catalysed by NAD+ kinase: FKX85_02945.
  NAD+ <=> Nicotinamide. NAD+ + Histone N6-acetyl-L-lysine + H2O <=> Nicotinamide + Histone-L-lysine + O-Acetyl-ADP-ribose + H+ (R10633, EC 2.3.1.286). Catalysed by NAD-dependent protein deacetylase/lipoamidase: FKX85_14960.
  NAD+ <=> Nicotinamide. NAD+ + Protein N6-acetyl-L-lysine + H2O <=> Nicotinamide + Protein lysine + O-Acetyl-ADP-ribose + H+ (R10634, EC 2.3.1.286). Catalysed by NAD-dependent protein deacetylase/lipoamidase: FKX85_14960.
  dGDP <=> dGTP. dGTP + Pyruvate <=> dGDP + Phosphoenolpyruvate (R01858, EC 2.7.1.40). Catalysed by pyruvate kinase: pyk.
  dGDP <=> dGMP. ATP + dGMP <=> ADP + dGDP (R02090, EC 2.7.4.8). Catalysed by guanylate kinase: FKX85_01400.
  dCDP <=> dCMP. ATP + dCMP <=> ADP + dCDP (R01665, EC 2.7.4.25). Catalysed by CMP/dCMP kinase: FKX85_09580.
  4-Methyl-2-oxopentanoate <=> L-Leucine. L-Leucine + H2O + NAD+ <=> 4-Methyl-2-oxopentanoate + Ammonia + NADH + H+ (R01088, EC 1.4.1.9). Catalysed by leucine dehydrogenase: FKX85_08510.
  Links Enzyme N6-(lipoyl)lysine + 4-Methyl-2-oxopentanoate and [Dihydrolipoyllysine-residue (2-methylpropanoyl)transferase] S-(3-methylbutanoyl)dihydrolipoyllysine. 4-Methyl-2-oxopentanoate + Enzyme N6-(lipoyl)lysine <=> [Dihydrolipoyllysine-residue (2-methylpropanoyl)transferase] S-(3-methylbutanoyl)dihydrolipoyllysine + CO2 (R01702, EC 1.2.4.4). Catalysed by 2-oxoisovalerate dehydrogenase E1 component: FKX85_08485.
  L-Alanine <=> Pyruvate. L-Alanine + NAD+ + H2O <=> Pyruvate + Ammonia + NADH + H+ (R00396, EC 1.4.1.1). Catalysed by alanine dehydrogenase: ald (FKX85_00985), FKX85_10680.
  L-Alanine <=> D-Alanine (R00401, EC 5.1.1.1). Catalysed by alanine racemase: alr (FKX85_07365); Alr-MurF fusion protein: FKX85_07115.
  L-Citrulline <=> L-Arginine. L-Arginine + H2O <=> L-Citrulline + Ammonia (R00552, EC 3.5.3.6). Catalysed by arginine deiminase: FKX85_00570.
  Indole <=> L-Tryptophan. L-Serine + Indole <=> L-Tryptophan + H2O (R00674, EC 4.2.1.20). Catalysed by tryptophan synthase alpha chain: FKX85_12005; tryptophan synthase beta chain: trpB.
  Pyridoxal phosphate <=> Pyridoxamine phosphate. Pyridoxamine phosphate + H2O + Oxygen <=> Pyridoxal phosphate + Ammonia + Hydrogen peroxide (R00277, EC 1.4.3.5). Catalysed by pyridoxamine 5'-phosphate oxidase: pdxH.
  D-Gluconic acid <=> D-Glucono-1,5-lactone. D-Glucono-1,5-lactone + H2O <=> D-Gluconic acid (R01519, EC 3.1.1.17). Catalysed by gluconolactonase: FKX85_01585, FKX85_17735.
  Thiamine <=> 5-(2-Hydroxyethyl)-4-methylthiazole + 4-Amino-5-hydroxymethyl-2-methylpyrimidine. Thiamine + H2O <=> 4-Amino-5-hydroxymethyl-2-methylpyrimidine + 5-(2-Hydroxyethyl)-4-methylthiazole + H+ (R02133, EC 3.5.99.2). Catalysed by thiaminase (transcriptional activator TenA): tenA (FKX85_01045).
  4-Amino-5-aminomethyl-2-methylpyrimidine <=> 4-Amino-5-hydroxymethyl-2-methylpyrimidine. 4-Amino-5-aminomethyl-2-methylpyrimidine + H2O <=> 4-Amino-5-hydroxymethyl-2-methylpyrimidine + Ammonia (R09993, EC 3.5.99.2). Catalysed by thiaminase (transcriptional activator TenA): tenA.
  Thymidine <=> dTMP. ATP + Thymidine <=> ADP + dTMP (R01567, EC 2.7.1.21). Catalysed by thymidine kinase: FKX85_06985.
  dTTP <=> dTMP. dTTP + H2O <=> dTMP + Diphosphate (R11323, EC 3.6.1.-). Catalysed by nucleoside triphosphate pyrophosphatase: maf.
  Thymidine <=> dTMP. dTMP + H2O <=> Thymidine + Orthophosphate (R01569, EC 3.1.3.5). Catalysed by 5'-nucleotidase: FKX85_02415, FKX85_03730; 5'/3'-nucleotidase: surE.
  7,8-Diaminononanoate <=> 8-Amino-7-(carboxyamino)nonanoate. 7,8-Diaminononanoate + CO2 <=> 8-Amino-7-(carboxyamino)nonanoate (R12933, EC 6.3.3.3). Catalysed by dethiobiotin synthetase: bioD.
  3-Hydroxypimeloyl-CoA <=> 3-Oxopimeloyl-CoA. 3-Hydroxypimeloyl-CoA + NAD+ <=> 3-Oxopimeloyl-CoA + NADH + H+ (R05305, EC 1.1.1.35). Catalysed by 3-hydroxyacyl-CoA dehydrogenase: FKX85_05165.
  3-Oxopimeloyl-CoA <=> Glutaryl-CoA. 3-Oxopimeloyl-CoA + CoA <=> Glutaryl-CoA + Acetyl-CoA (R05586, EC 2.3.1.16). Catalysed by acetyl-CoA acyltransferase: FKX85_05175.
  Biotin <=> Biotinyl-5'-AMP. ATP + Biotin <=> Diphosphate + Biotinyl-5'-AMP (R01074, EC 6.3.4.15). Catalysed by BirA family transcriptional regulator, biotin operon repressor / biotin---[acetyl-CoA-carboxylase] ligase: FKX85_11570.
  Biotinyl-5'-AMP <=> Holo-[carboxylase]. Biotinyl-5'-AMP + Apo-[carboxylase] <=> AMP + Holo-[carboxylase] (R05145, EC 6.3.4.15). Catalysed by BirA family transcriptional regulator, biotin operon repressor / biotin---[acetyl-CoA-carboxylase] ligase: FKX85_11570.
  HCO3- <=> CO2. HCO3- + H+ <=> CO2 + H2O (R10092, EC 4.2.1.1). Catalysed by carbonic anhydrase: FKX85_16170, FKX85_18215.
  Starch <=> Dextrin. Starch <=> Dextrin + Maltose (R02112, EC 3.2.1.1). Catalysed by alpha-amylase: FKX85_13525; alpha-amylase: FKX85_03400.
  Maltodextrin <=> Maltose. Maltodextrin + H2O <=> Maltose (R11262, EC 3.2.1.1). Catalysed by alpha-amylase: FKX85_13525; alpha-amylase: FKX85_03400.
  Maltose <=> D-Glucose. Maltose + H2O <=> 2 D-Glucose (R00028, EC 3.2.1.20). Catalysed by alpha-glucosidase: FKX85_02220, FKX85_07500, FKX85_13495, FKX85_20180.
  Tetrahydrobiopterin <=> 4a-Hydroxytetrahydrobiopterin. L-Phenylalanine + Tetrahydrobiopterin + Oxygen <=> L-Tyrosine + 4a-Hydroxytetrahydrobiopterin (R07211, EC 1.14.16.1). Catalysed by phenylalanine-4-hydroxylase: FKX85_12015.
  4a-Hydroxytetrahydrobiopterin <=> Dihydrobiopterin. 4a-Hydroxytetrahydrobiopterin <=> Dihydrobiopterin + H2O (R04734, EC 4.2.1.96). Catalysed by 4a-hydroxytetrahydrobiopterin dehydratase: FKX85_06340.
  Tetrahydrobiopterin <=> 7,8-Dihydrobiopterin. Tetrahydrobiopterin + NADP+ <=> 7,8-Dihydrobiopterin + NADPH + H+ (R11765, EC 1.5.1.3). Catalysed by dihydrofolate reductase: FKX85_11675.
  O-Acetyl-L-serine <=> S-Sulfo-L-cysteine. O-Acetyl-L-serine + Thiosulfate <=> S-Sulfo-L-cysteine + Acetate (R03132, EC 2.5.1.144). Catalysed by S-sulfo-L-cysteine synthase (O-acetyl-L-serine-dependent): cysM (FKX85_01070).
  Naringenin 7-O-beta-D-glucoside <=> Naringin. Naringin + H2O <=> Naringenin 7-O-beta-D-glucoside + beta-L-Rhamnose (R13064, EC 3.2.1.40). Catalysed by alpha-L-rhamnosidase: FKX85_05525, FKX85_05580, FKX85_08025, FKX85_12920, FKX85_18675, FKX85_20610.
  Naringenin <=> Naringenin 7-O-beta-D-glucoside. Naringenin 7-O-beta-D-glucoside + H2O <=> Naringenin + beta-D-Glucose (R13081, EC 3.2.1.21). Catalysed by beta-glucosidase: FKX85_11435, bglX, FKX85_19280.
  (S)-4-Hydroxymandelonitrile <=> Dhurrin. Dhurrin + H2O <=> (S)-4-Hydroxymandelonitrile + beta-D-Glucose (R10035, EC 3.2.1.21). Catalysed by beta-glucosidase: FKX85_11435, bglX, FKX85_19280.
  Galactosylceramide <=> Sulfatide. Sulfatide + H2O <=> Galactosylceramide + Sulfate (R04856, EC 3.1.6.1, 3.1.6.8). Catalysed by arylsulfatase: FKX85_20935, FKX85_20940; arylsulfatase A: FKX85_04085.
  L-Ribulose 5-phosphate <=> L-Ribulose. ATP + L-Ribulose <=> ADP + L-Ribulose 5-phosphate (R02439, EC 2.7.1.16). Catalysed by L-ribulokinase: FKX85_02210.
  Molybdoenzyme molybdenum cofactor <=> Guanylyl molybdenum cofactor. Molybdoenzyme molybdenum cofactor + GTP <=> Guanylyl molybdenum cofactor + Diphosphate (R11581, EC 2.7.7.77). Catalysed by molybdenum cofactor guanylyltransferase: FKX85_09225.
  5-Oxoproline <=> L-Glutamate. ATP + 5-Oxoproline + 2 H2O <=> ADP + Orthophosphate + L-Glutamate (R00251, EC 3.5.2.9). Catalysed by 5-oxoprolinase (ATP-hydrolysing) subunit A: pxpA (FKX85_14225); 5-oxoprolinase (ATP-hydrolysing) subunit B: pxpB (FKX85_14220).
  Propanoate <=> Propanoyl-CoA. ATP + Propanoate + CoA <=> AMP + Diphosphate + Propanoyl-CoA (R00925, EC 6.2.1.1). Catalysed by acetyl-CoA synthetase: acs.
  D-Tagatose 6-phosphate <=> D-Tagatose 1,6-bisphosphate. D-Tagatose 6-phosphate + ATP <=> D-Tagatose 1,6-bisphosphate + ADP (R03236, EC 2.7.1.11, 2.7.1.144). Catalysed by 6-phosphofructokinase 1: pfkA; tagatose 6-phosphate kinase: FKX85_00755.
  D-Tagatose 1,6-bisphosphate <=> D-Glyceraldehyde 3-phosphate. D-Tagatose 1,6-bisphosphate <=> Glycerone phosphate + D-Glyceraldehyde 3-phosphate (R01069, EC 4.1.2.40). Catalysed by tagatose 1,6-diphosphate aldolase GatY/KbaY: FKX85_00745.
  D-Tagatose 6-phosphate <=> D-Tagatose 1,6-bisphosphate. CTP + D-Tagatose 6-phosphate <=> CDP + D-Tagatose 1,6-bisphosphate (R03237, EC 2.7.1.11). Catalysed by 6-phosphofructokinase 1: pfkA.
  D-Tagatose 6-phosphate <=> D-Tagatose 1,6-bisphosphate. UTP + D-Tagatose 6-phosphate <=> UDP + D-Tagatose 1,6-bisphosphate (R03238, EC 2.7.1.11). Catalysed by 6-phosphofructokinase 1: pfkA.
  D-Tagatose 6-phosphate <=> D-Tagatose 1,6-bisphosphate. ITP + D-Tagatose 6-phosphate <=> IDP + D-Tagatose 1,6-bisphosphate (R03239, EC 2.7.1.11). Catalysed by 6-phosphofructokinase 1: pfkA.
  myo-Inositol 4-phosphate <=> myo-Inositol. myo-Inositol 4-phosphate + H2O <=> myo-Inositol + Orthophosphate (R01186, EC 3.1.3.25). Catalysed by myo-inositol-1(or 4)-monophosphatase: FKX85_06350.
  4-Aminobutyraldehyde <=> 4-Aminobutanoate. 4-Aminobutyraldehyde + NADP+ + H2O <=> 4-Aminobutanoate + NADPH + H+ (R01986, EC 1.2.1.3). Catalysed by aldehyde dehydrogenase (NAD+): FKX85_07145.
  4-Aminobutyraldehyde <=> 4-Aminobutanoate. 4-Aminobutyraldehyde + NAD+ + H2O <=> 4-Aminobutanoate + NADH + H+ (R02549, EC 1.2.1.3). Catalysed by aldehyde dehydrogenase (NAD+): FKX85_07145.
  Creatinine <=> Creatine. Creatinine + H2O <=> Creatine (R01884, EC 3.5.2.10). Catalysed by creatinine amidohydrolase: FKX85_11140.
  Creatinine <=> N-Methylhydantoin. Creatinine + H2O <=> N-Methylhydantoin + Ammonia (R02922, EC 3.5.4.21). Catalysed by cytosine/creatinine deaminase: FKX85_13460.
  L-Glutamate 5-semialdehyde <=> L-Glutamate. L-Glutamate 5-semialdehyde + NAD+ + H2O <=> L-Glutamate + NADH + H+ (R00245, EC 1.2.1.88). Catalysed by 1-pyrroline-5-carboxylate dehydrogenase: pruA.
  3'-Phosphoadenylyl sulfate <=> Adenylyl sulfate. 3'-Phosphoadenylyl sulfate + H2O <=> Adenylyl sulfate + Orthophosphate (R00508, EC 3.1.3.7). Catalysed by 3'(2'), 5'-bisphosphate nucleotidase: cysQ (FKX85_20355); bifunctional oligoribonuclease and PAP phosphatase NrnA: FKX85_06005.
  D-Galactose <=> D-Tagatose (R13545, EC 5.3.1.4). Catalysed by L-arabinose isomerase: araA.
